Aflatoxin biosynthesis in Liberibacter asiaticus (strain psy62)
Subsystem of Path2Models BMID000000141396, a genome-scale metabolic model of Liberibacter asiaticus (strain psy62). It holds 1 reaction and 4 genes.
The model assigns no subsystems; reactions are grouped by the KEGG pathway of their KEGG reaction, so a group may be only a fragment of its pathway. Arrows are two-way because the pipeline did not curate directions.

- H(+) + malonyl-CoA(5-) + ADP + phosphate <=> acetyl-CoA(4-) + ATP + bicarbonate in the intracellular. Acetyl-CoA:carbon-dioxide ligase (ADP-forming) (EC 6.4.1.2), encoded by CLIBASIA_00760 or CLIBASIA_00765 or CLIBASIA_02375 or CLIBASIA_03555. KEGG R00742.